# Tyrosine metabolism - Staphylococcus aureus subsp. aureus Z172 (MRSA/VISA)
KEGG pathway sauz00350
Organism: Staphylococcus aureus subsp. aureus Z172 (MRSA/VISA) (Prokaryotes > Bacteria > Bacilli > Staphylococcus)
Projected from a reference pathway through KEGG orthologs, so not all of it need apply to this organism.
Class: Metabolism > Amino acid metabolism

Reactions:
- L-Tyrosine <=> 3-(4-Hydroxyphenyl)pyruvate. L-Tyrosine + 2-Oxoglutarate <=> 3-(4-Hydroxyphenyl)pyruvate + L-Glutamate (R00734, EC 2.6.1.9). Catalysed by histidinol-phosphate aminotransferase: SAZ172_0734, hisC (SAZ172_2797).
- 3,4-Dihydroxyphenylethyleneglycol <=> 3,4-Dihydroxymandelaldehyde. 3,4-Dihydroxyphenylethyleneglycol + NAD+ <=> 3,4-Dihydroxymandelaldehyde + NADH + H+ (R04880, EC 1.1.1.1). Catalysed by acetaldehyde dehydrogenase / alcohol dehydrogenase: adhE (SAZ172_0158); alcohol dehydrogenase, propanol-preferring: adhA (SAZ172_0619).
